Pathway: Proteasome - Streptomyces sp. 769
KEGG pathway stre03050
Organism: Streptomyces sp. 769 (Prokaryotes > Bacteria > Actinomycetota > Streptomyces)
Projected from a reference pathway through KEGG orthologs, so not all of it need apply to this organism.
Class: Genetic Information Processing > Folding, sorting and degradation

The proteasome is a protein-destroying apparatus involved in many essential cellular functions, such as regulation of cell cycle, cell differentiation, signal transduction pathways, antigen processing for appropriate immune responses, stress signaling, inflammatory responses, and apoptosis. It is capable of degrading a variety of cellular proteins in a rapid and timely fashion and most substrate proteins are modified by ubiquitin before their degradation by the proteasome. The proteasome is a large protein complex consisting of a proteolytic core called the 20S particle and ancillary factors that regulate its activity in various ways. The most common form is the 26S proteasome containing one 20S core particle and two 19S regulatory particles that enable the proteasome to degrade ubiquitinated proteins by an ATP-dependent mechanism. Another form is the immunoproteasome containing two 11S regulatory particles, PA28 alpha and PA28 beta, which are induced by interferon gamma under the conditions of intensified immune response. Other regulatory particles include PA28 gamma and PA200. Although PA28 gamma also belongs to a family of activators of the 20S proteasome, it is localized within the nucleus and forms a homoheptamer. PA28 gamma has been implicated in the regulation of cell cycle progression and apoptosis. PA200 has been identified as a large nuclear protein that stimulates proteasomal hydrolysis of peptides.

Genes:
GZL_07021: ATPase [K13527]
GZL_07025: 20S proteasome A and B subunit [K03432; EC 3.4.25.1]
GZL_07024: proteasome endopeptidase complex C archaeal C beta subunit [K03433; EC 3.4.25.1]
